Pathway: Sulfur relay system - Xanthomonas sp. CFBP 8443
KEGG pathway xaf04122
Organism: Xanthomonas sp. CFBP 8443 (Prokaryotes > Bacteria > other Gammaproteobacteria > Xanthomonas)
The steps and any description are KEGG's general ones. This genome's genes are matched to them by orthology.
Only part of this genome's gene assignments is listed here.
Class: Genetic Information Processing > Folding, sorting and degradation

## Genes
  thiS (NUG20_16330): sulfur carrier protein [K03154]
  moaC (NUG20_05985): cyclic pyranopterin monophosphate synthase [K03637; EC 4.6.1.17]
  moaB (NUG20_05275): molybdopterin adenylyltransferase [K03638; EC 2.7.7.75]
  moaA (NUG20_05975): GTP 3',8-cyclase [K03639; EC 4.1.99.22]
  moaA (NUG20_18850): GTP 3',8-cyclase [K03639; EC 4.1.99.22]
